Organism: Saccharomyces cerevisiae S288C
Source: YMDB

## Reactions of these enzymes among the pathway's metabolites
1. PA(14:1(11Z)/14:1(11Z)) + Hydrogen Ion + Cytidine triphosphate => Pyrophosphate + CDP-DG(14:1(11Z)/14:1(11Z)); enzyme: Phosphatidate cytidylyltransferase (CDS1), Phosphatidate cytidylyltransferase, mitochondrial (TAM41)
2. CDP-DG(14:1(11Z)/14:1(11Z)) + Glycerol 3-phosphate => PGP(16:0/16:0) + Hydrogen Ion + Cytidine monophosphate; enzyme: CDP-diacylglycerol--glycerol-3-phosphate 3-phosphatidyltransferase (PGS1)
3. PGP(16:0/16:0) + water => phosphate + PG(16:0/16:0); enzyme: Phosphatidylglycerophosphatase GEP4, mitochondrial (GEP4)
4. PG(16:0/16:0) + CDP-DG(14:1(11Z)/24:1(9Z)) => Cytidine monophosphate + Hydrogen Ion + CL(14:1(11Z)/14:1(11Z)/14:1(11Z)/24:1(9Z)); enzyme: Cardiolipin synthase (CRD1)
5. CL(14:1(11Z)/14:1(11Z)/14:1(11Z)/24:1(9Z)) => 1-MLCL(0:0/16:0/16:0/16:0); enzyme: Cld1p (N1P9W4)
6. 2-MLCL(16:0/16:0/16:0/0:0) => CL(14:1(11Z)/14:1(11Z)/14:1(11Z)/24:1(9Z)); enzyme: Taz1p (N1NWI7)

## Proteins
Probable 1-acyl-sn-glycerol-3-phosphate acyltransferase (SLC1, YDL052C, P33333); Glycerol-3-phosphate O-acyltransferase 1 (GPT1, YBL011W, P32784); Glycerol-3-phosphate O-acyltransferase 2 (GPT2, YKR067W, P36148); Lysophospholipid acyltransferase (ALE1, YOR175C, Q08548); CDP-diacylglycerol--glycerol-3-phosphate 3-phosphatidyltransferase (PGS1, YCL004W, P25578); Phosphatidate cytidylyltransferase (CDS1, YBR029C, P38221); Cardiolipin synthase (CRD1, YDL142C, Q07560); Lipase 5 (TGL5, YOR081C, Q12043); Lipase 4 (TGL4, YKR089C, P36165); Phosphatidylglycerophosphatase GEP4, mitochondrial (GEP4, YHR100C, P38812); Taz1p (N1NWI7); Cld1p (N1P9W4); Mitochondrial distribution and morphology protein 35 (MDM35, YKL053C-A, O60200); Mitochondrial distribution and morphology protein 10 (MDM10, YAL010C, P18409); Maintenance of mitochondrial morphology protein 1 (MMM1, YLL006W, P41800); Mitochondrial distribution and morphology protein 34 (MDM34, YGL219C, P53083); Phosphatidate cytidylyltransferase, mitochondrial (TAM41, YGR046W, P53230); Protein UPS1, mitochondrial (UPS1, YLR193C, Q05776); Lysophosphatidic acid:oleoyl-CoA acyltransferase 1 (LOA1, YPR139C, Q06508); Mitochondrial distribution and morphology protein 12 (MDM12, YOL009C, Q92328)

## Metabolites
Coenzyme A; Glycerol 3-phosphate; Pyrophosphate; LPA(16:0/0:0); Cytidine triphosphate; Palmityl-CoA; Dihydroxyacetone phosphate; Cytidine monophosphate; NADPH; NADP; hexadec-2-enoyl-CoA; palmitoyl-CoA; hydron; water; phosphate; PA(16:0/16:1(9Z)); CL(14:1(11Z)/14:1(11Z)/14:1(11Z)/24:1(9Z)); 1-MLCL(0:0/16:0/16:0/16:0); 2-MLCL(16:0/16:0/16:0/0:0); CDP-DG(14:1(11Z)/14:1(11Z)); CDP-DG(14:1(11Z)/24:1(9Z)); PA(14:1(11Z)/14:1(11Z)); PGP(16:0/16:0); PG(16:0/16:0); Glycerone phosphate

Pathway: Cardiolipin Biosynthesis CL(14:1(11Z)/14:1(11Z)/14:1(11Z)/24:1(9Z)) (PW009334)